# Biosynthesis of secondary metabolites - Candidatus Phytoplasma solani
KEGG pathway psol01110
Organism: Candidatus Phytoplasma solani (Prokaryotes > Bacteria > Mycoplasmatota > Phytoplasma)
Derived from the reference map by orthology, which does not show that the pathway is active here.
Only part of this genome's gene assignments is listed here.
Class: Pathway map

[Reactions]
Glycine <=> L-Serine. 5,10-Methylenetetrahydrofolate + Glycine + H2O <=> Tetrahydrofolate + L-Serine (R00945, EC 2.1.2.1). Catalysed by glycine hydroxymethyltransferase: glyA (S284_03240).
Glycine <=> Ammonia. Glycine + Tetrahydrofolate + NAD+ <=> 5,10-Methylenetetrahydrofolate + Ammonia + CO2 + NADH + H+ (R01221, EC 1.4.1.27). Catalysed by dihydrolipoyl dehydrogenase: lpd (S284_00510).
Riboflavin <=> FMN. ATP + Riboflavin <=> ADP + FMN (R00549, EC 2.7.1.26). Catalysed by riboflavin kinase / FMN adenylyltransferase: ribF (S284_03750).
FMN <=> FAD. ATP + FMN <=> Diphosphate + FAD (R00161, EC 2.7.7.2). Catalysed by riboflavin kinase / FMN adenylyltransferase: ribF.
Anthraniloyl-CoA <=> 2-Methylquinolin-4-ol. Anthraniloyl-CoA + 2 Malonyl-CoA <=> 2-Methylquinolin-4-ol + 3 CO2 + 3 CoA (R12049, EC 2.3.1.-). Catalysed by acyl carrier protein: acpP (S284_05090).
Pyruvate <=> Phosphoenolpyruvate. ATP + Pyruvate <=> ADP + Phosphoenolpyruvate (R00200, EC 2.7.1.40). Catalysed by pyruvate kinase: pykF (S284_00050).
Pyruvate <=> Acetyl-CoA. Pyruvate + CoA + NAD+ <=> Acetyl-CoA + CO2 + NADH + H+ (R00209, EC 1.2.1.104). Catalysed by pyruvate dehydrogenase E1 component subunit alpha: acoA (S284_00480); pyruvate dehydrogenase E1 component subunit beta: acoB (S284_00490); dihydrolipoyl dehydrogenase: lpd; pyruvate dehydrogenase E2 component (dihydrolipoyllysine-residue acetyltransferase): aceF (S284_00500).
Dimethylallyl diphosphate <=> tRNA containing 6-isopentenyladenosine. Dimethylallyl diphosphate + tRNA adenine <=> Diphosphate + tRNA containing 6-isopentenyladenosine (R01122, EC 2.5.1.75). Catalysed by tRNA dimethylallyltransferase: miaA (S284_04800).
2-Oxoglutarate <=> Succinyl-CoA. 2-Oxoglutarate + CoA + NAD+ <=> Succinyl-CoA + CO2 + NADH + H+ (R08549, EC 1.2.1.105). Catalysed by dihydrolipoyl dehydrogenase: lpd.
3-Phospho-D-glycerate <=> 3-Phospho-D-glyceroyl phosphate. ATP + 3-Phospho-D-glycerate <=> ADP + 3-Phospho-D-glyceroyl phosphate (R01512, EC 2.7.2.3). Catalysed by phosphoglycerate kinase: pgk (S284_03330).
2-Phospho-D-glycerate <=> Phosphoenolpyruvate. 2-Phospho-D-glycerate <=> Phosphoenolpyruvate + H2O (R00658, EC 4.2.1.11). Catalysed by enolase 1/2/3: eno (S284_00030).
2-Phospho-D-glycerate <=> 3-Phospho-D-glycerate (R01518, EC 5.4.2.12). Catalysed by 2,3-bisphosphoglycerate-independent phosphoglycerate mutase: pgm (S284_00040).
CDP-diacylglycerol <=> Phosphatidylserine. CDP-diacylglycerol + L-Serine <=> CMP + Phosphatidylserine (R01800, EC 2.7.8.8). Catalysed by CDP-diacylglycerol---serine O-phosphatidyltransferase: pssA (S284_02910).
Phosphatidylserine <=> Phosphatidylethanolamine. Phosphatidylserine <=> Phosphatidylethanolamine + CO2 (R02055, EC 4.1.1.65). Catalysed by phosphatidylserine decarboxylase: psd (S284_02920).
Phosphatidate <=> CDP-diacylglycerol. CTP + Phosphatidate <=> Diphosphate + CDP-diacylglycerol (R01799, EC 2.7.7.41). Catalysed by phosphatidate cytidylyltransferase: cdsA (S284_03290).
Phosphatidate <=> 1-Acyl-sn-glycerol 3-phosphate. Phosphatidate + CoA <=> 1-Acyl-sn-glycerol 3-phosphate + Acyl-CoA (R02241, EC 2.3.1.51). Catalysed by 1-acyl-sn-glycerol-3-phosphate acyltransferase: plsC (S284_03460).
sn-Glycerol 3-phosphate <=> Glycerone phosphate. sn-Glycerol 3-phosphate + NAD+ <=> Glycerone phosphate + NADH + H+ (R00842, EC 1.1.1.94). Catalysed by glycerol-3-phosphate dehydrogenase (NAD(P)+): gpsA (S284_04380).
sn-Glycerol 3-phosphate <=> Glycerone phosphate. sn-Glycerol 3-phosphate + NADP+ <=> Glycerone phosphate + NADPH + H+ (R00844, EC 1.1.1.94). Catalysed by glycerol-3-phosphate dehydrogenase (NAD(P)+): gpsA.
sn-Glycerol 3-phosphate <=> 1-Acyl-sn-glycerol 3-phosphate. Acyl phosphate + sn-Glycerol 3-phosphate <=> 1-Acyl-sn-glycerol 3-phosphate + Orthophosphate (R12241, EC 2.3.1.275). Catalysed by acyl phosphate:glycerol-3-phosphate acyltransferase: plsY (S284_04460).
D-Fructose 6-phosphate <=> D-Fructose 1,6-bisphosphate. ATP + D-Fructose 6-phosphate <=> ADP + D-Fructose 1,6-bisphosphate (R00756, EC 2.7.1.11). Catalysed by 6-phosphofructokinase 1: pfkA (S284_03840).
D-Fructose 1,6-bisphosphate <=> Glycerone phosphate + D-Glyceraldehyde 3-phosphate (R01068, EC 4.1.2.13). Catalysed by fructose-bisphosphate aldolase, class II: fba (S284_03320).
D-Glyceraldehyde 3-phosphate <=> Glycerone phosphate (R01015, EC 5.3.1.1). Catalysed by triosephosphate isomerase (TIM): tpiA (S284_03300).
D-Glyceraldehyde 3-phosphate <=> 3-Phospho-D-glyceroyl phosphate. D-Glyceraldehyde 3-phosphate + Orthophosphate + NAD+ <=> 3-Phospho-D-glyceroyl phosphate + NADH + H+ (R01061, EC 1.2.1.12). Catalysed by glyceraldehyde 3-phosphate dehydrogenase (phosphorylating): gapA (S284_03340).
2-Oxoadipate <=> Glutaryl-CoA. 2-Oxoadipate + CoA + NAD+ <=> Glutaryl-CoA + CO2 + NADH + H+ (R01933, EC 1.2.1.-). Catalysed by dihydrolipoyl dehydrogenase: lpd.
alpha-D-Glucose 6-phosphate <=> beta-D-Glucose 6-phosphate (R02739, EC 5.3.1.9). Catalysed by glucose-6-phosphate isomerase: pgi (S284_03820).
alpha-D-Glucose 6-phosphate <=> beta-D-Fructose 6-phosphate (R02740, EC 5.3.1.9). Catalysed by glucose-6-phosphate isomerase: pgi.
alpha-D-Glucose 6-phosphate <=> D-Fructose 6-phosphate (R13199, EC 5.3.1.9). Catalysed by glucose-6-phosphate isomerase: pgi.
D-Glucose 6-phosphate <=> D-Fructose 6-phosphate (R00771, EC 5.3.1.9). Catalysed by glucose-6-phosphate isomerase: pgi.
AMP <=> ADP. ATP + AMP <=> 2 ADP (R00127, EC 2.7.4.3). Catalysed by adenylate kinase: adk (S284_01580).
Apo-[acyl-carrier protein] <=> Acyl-carrier protein. CoA + Apo-[acyl-carrier protein] <=> Adenosine 3',5'-bisphosphate + Acyl-carrier protein (R01625, EC 2.7.8.7). Catalysed by holo-[acyl-carrier protein] synthase: acpS (S284_02280).
Enzyme N6-(dihydrolipoyl)lysine + NAD+ <=> Enzyme N6-(lipoyl)lysine + NADH + H+ (R07618, EC 1.8.1.4). Catalysed by dihydrolipoyl dehydrogenase: lpd.

[Other genes on the map]
plsX (S284_00550): phosphate acyltransferase [K03621; EC 2.3.1.274]
